One subsystem of Model Exported from COBRA Toolbox (emilpaulitz/PCM), a genome-scale metabolic model of an organism or community that the file does not name: 4 reactions and 3 genes.

- Uridine + Guanosine triphosphate + 4.70573 prot_Q9LK34 => H+, proton + Uridine 5-phosphate + Guanosine diphosphate in the chloroplast. GTP:uridine 5'-phosphotransferase (EC 2.7.1.48), encoded by At3g27190. Imported from aragem model, gpr from Uniprot
- Diphosphate, Pyrophosphate + Uridine 5-phosphate + 1.46607 prot_Q9M336 => 5-Phosphoribosyl 1-pyrophosphate + Uracil in the chloroplast. UMP:diphosphate phospho-alpha-D-ribosyltransferase (EC 2.4.2.9), encoded by At3g53900.
- 5-Phosphoribosyl 1-pyrophosphate + Uracil + 1.46607 prot_Q9M336 => Diphosphate, Pyrophosphate + Uridine 5-phosphate in the chloroplast. UMP:diphosphate phospho-alpha-D-ribosyltransferase (reversible) (EC 2.4.2.9), encoded by At3g53900.
- Uridine + Guanosine triphosphate + 4.72483 prot_Q9FKS0 => H+, proton + Uridine 5-phosphate + Guanosine diphosphate in the chloroplast. GTP:uridine 5'-phosphotransferase (EC 2.7.1.48), encoded by At5g40870. Imported from aragem model, gpr from Uniprot

Subsystem: MetaCyc:pyrimidine salvage pathway